One subsystem of GCA_000165735.1 (dienerlab/2026_strain_course), a genome-scale metabolic model of an organism or community that the file does not name: 58 reactions and 5 genes.

1. Succinyl-CoA:acetyl-CoA C-acyltransferase, EC 2.3.1.16, 2.3.1.9
   CoA + 3-Oxoadipyl-CoA → Acetyl-CoA + Succinyl-CoA  (cytosol)
   Genes: GL538208_1_262

2. acetyl-CoA:propanoyl-CoA 2-C-acetyltransferase, EC 2.3.1.16, 2.3.1.9
   Acetyl-CoA + Propionyl-CoA ⇌ CoA + 2-Methylacetoacetyl-CoA  (cytosol)
   Genes: GL538208_1_262

3. butanoyl-CoA:acetyl-CoA C-butanoyltransferase, EC 2.3.1.16, 2.3.1.9
   Acetyl-CoA + Butyryl-CoA ⇌ CoA + 3-Oxohexanoyl-CoA  (cytosol)
   Genes: GL538208_1_262

4. (S)-Hydroxyhexanoyl-CoA:NAD+ oxidoreductase, EC 1.1.1.35
   NAD + (S)-Hydroxyhexanoyl-CoA ⇌ H+ + NADH + 3-Oxohexanoyl-CoA  (cytosol)
   Genes: GL538208_1_500

5. Octanoyl-CoA:acetyl-CoA C-acyltransferase, EC 2.3.1.16, 2.3.1.9
   Acetyl-CoA + Octanoyl-CoA ⇌ CoA + 3-Oxodecanoyl-CoA  (cytosol)
   Genes: GL538208_1_262

6. (S)-Hydroxydecanoyl-CoA:NAD+ oxidoreductase, EC 1.1.1.35
   NAD + (S)-Hydroxydecanoyl-CoA ⇌ H+ + NADH + 3-Oxodecanoyl-CoA  (cytosol)
   Genes: GL538208_1_500

7. myristoyl-CoA:acetylCoA C-myristoyltransferase, EC 2.3.1.16, 2.3.1.9
   Acetyl-CoA + Myristoyl-CoA ⇌ CoA + 3-Oxopalmitoyl-CoA  (cytosol)
   Genes: GL538208_1_262

8. (S)-3-Hydroxyhexadecanoyl-CoA:NAD+ oxidoreductase, EC 1.1.1.35
   NAD + (S)-3-Hydroxyhexadecanoyl-CoA ⇌ H+ + NADH + 3-Oxopalmitoyl-CoA  (cytosol)
   Genes: GL538208_1_500

9. Decanoyl-CoA:acetyl-CoA C-acyltransferase, EC 2.3.1.16, 2.3.1.9
   Acetyl-CoA + Decanoyl-CoA ⇌ CoA + 3-Oxododecanoyl-CoA  (cytosol)
   Genes: GL538208_1_262

10. (S)-3-Hydroxydodecanoyl-CoA:NAD+ oxidoreductase, EC 1.1.1.35
   NAD + (S)-3-Hydroxydodecanoyl-CoA ⇌ H+ + NADH + 3-Oxododecanoyl-CoA  (cytosol)
   Genes: GL538208_1_500

11. Hexanoyl-CoA:acetyl-CoA C-acyltransferase, EC 2.3.1.16, 2.3.1.9
   Acetyl-CoA + Hexanoyl-CoA ⇌ CoA + 3-Oxooctanoyl-CoA  (cytosol)
   Genes: GL538208_1_262

12. (S)-Hydroxyoctanoyl-CoA:NAD+ oxidoreductase, EC 1.1.1.35
   NAD + (S)-Hydroxyoctanoyl-CoA ⇌ H+ + NADH + 3-Oxooctanoyl-CoA  (cytosol)
   Genes: GL538208_1_500

13. rxn03796, EC 2.3.1.16, 2.3.1.9
   CoA + Benzoyl acetyl-CoA ⇌ H+ + Acetyl-CoA + Benzoyl-CoA  (cytosol)
   Genes: GL538208_1_262

14. Acyl-CoA:acetyl-CoA C-acyltransferase, EC 2.3.1.16, 2.3.1.9
   Acetyl-CoA + Acyl-CoA ⇌ CoA + 3-Oxoacyl-CoA  (cytosol)
   Genes: GL538208_1_262

15. (3S)-3-Hydroxyacyl-CoA:NAD+ oxidoreductase, EC 1.1.1.35
   NAD + (S)-3-Hydroxyacyl-CoA ⇌ H+ + NADH + 3-Oxoacyl-CoA  (cytosol)
   Genes: GL538208_1_500

16. Lauroyl-CoA:acetyl-CoA C-acyltransferase, EC 2.3.1.16, 2.3.1.9
   Acetyl-CoA + Lauroyl-CoA ⇌ CoA + 3-Oxotetradecanoyl-CoA  (cytosol)
   Genes: GL538208_1_262

17. (S)-3-Hydroxytetradecanoyl-CoA:NAD+ oxidoreductase, EC 1.1.1.35
   H+ + NADH + 3-Oxotetradecanoyl-CoA → NAD + (S)-3-Hydroxytetradecanoyl-CoA  (cytosol)
   Genes: GL538208_1_500

18. (S)-3-Hydroxytetradecanoyl-CoA hydro-lyase, EC 4.2.1.74
   (S)-3-Hydroxytetradecanoyl-CoA ⇌ H2O + (2E)-Tetradecenoyl-CoA  (cytosol)
   Genes: GL538177_1_31

19. Tetradecanoyl-CoA:(acceptor) 2,3-oxidoreductase, EC 1.3.8.7
   H+ + FAD + Myristoyl-CoA ⇌ FADH2 + (2E)-Tetradecenoyl-CoA  (cytosol)
   Genes: GL538208_1_325 or GL538208_1_462

20. rxn07681, EC 2.3.1.16, 2.3.1.9
   Acetyl-CoA + OPC6-CoA ⇌ CoA + 3-Oxo-OPC8-CoA  (cytosol)
   Genes: GL538208_1_262

21. rxn07680, EC 1.1.1.35
   NAD + 3-Hydroxy-OPC8-CoA ⇌ H+ + NADH + 3-Oxo-OPC8-CoA  (cytosol)
   Genes: GL538208_1_500

22. rxn07685, EC 2.3.1.16, 2.3.1.9
   Acetyl-CoA + OPC4-CoA ⇌ CoA + 3-Oxo-OPC6-CoA  (cytosol)
   Genes: GL538208_1_262

23. rxn07684, EC 1.1.1.35
   NAD + 3-Hydroxy-OPC6-CoA ⇌ H+ + NADH + 3-Oxo-OPC6-CoA  (cytosol)
   Genes: GL538208_1_500

24. rxn07689, EC 2.3.1.16, 2.3.1.9
   Acetyl-CoA + (+)-7-Isojasmonic acid CoA ⇌ CoA + 3-Oxo-OPC4-CoA  (cytosol)
   Genes: GL538208_1_262

25. rxn07688, EC 1.1.1.35
   NAD + 3-Hydroxy-OPC4-CoA ⇌ H+ + NADH + 3-Oxo-OPC4-CoA  (cytosol)
   Genes: GL538208_1_500

26. rxn07727, EC 2.3.1.16, 2.3.1.9
   Acetyl-CoA + (4Z,7Z,10Z,13Z,16Z,19Z)-Docosahexaenoyl-CoA ⇌ CoA + (6Z,9Z,12Z,15Z,18Z,21Z)-3-Oxotetracosahexa-6,9,12,15,18,21-enoyl-CoA  (cytosol)
   Genes: GL538208_1_262

27. rxn07743, EC 2.3.1.16, 2.3.1.9
   Acetyl-CoA + (4Z,7Z,10Z,13Z,16Z)-Docosapentaenoyl-CoA ⇌ CoA + (6Z,9Z,12Z,15Z,18Z)-3-Oxotetracosapenta-6,9,12,15,18-enoyl-CoA  (cytosol)
   Genes: GL538208_1_262

28. 7-methyl-3-oxo-6-octenoyl-CoA:acetyl-CoA C-acyltransferase, EC 2.3.1.16, 2.3.1.9
   CoA + 7-Methyl-3-oxo-6-octenoyl-CoA ⇌ Acetyl-CoA + 5-Methylhex-4-enoyl-CoA  (cytosol)
   Genes: GL538208_1_262

29. 3-methylcrotonyl-CoA:acetyl-CoA C-acyltransferase, EC 2.3.1.16, 2.3.1.9
   CoA + 5-Methyl-3-oxo-4-hexenoyl-CoA ⇌ H+ + Acetyl-CoA + Dimethylacryloyl-CoA  (cytosol)
   Genes: GL538208_1_262

30. (S)-3-Hydroxybutanoyl-CoA:NAD+ oxidoreductase, EC 1.1.1.35
   NAD + (S)-3-Hydroxybutyryl-CoA ⇌ H+ + NADH + Acetoacetyl-CoA  (cytosol)
   Genes: GL538208_1_500

31. Octanoyl-CoA:oxygen 2-oxidoreductase, EC 1.3.8.7
   H+ + FAD + Octanoyl-CoA ⇌ FADH2 + (2E)-Octenoyl-CoA  (cytosol)
   Genes: GL538208_1_325 or GL538208_1_462

32. (S)-Hydroxyoctanoyl-CoA hydro-lyase, EC 4.2.1.74
   (S)-Hydroxyoctanoyl-CoA ⇌ H2O + (2E)-Octenoyl-CoA  (cytosol)
   Genes: GL538177_1_31

33. Lauroyl-CoA:(acceptor) 2,3-oxidoreductase, EC 1.3.8.7
   H+ + FAD + Lauroyl-CoA ⇌ FADH2 + (2E)-Dodecenoyl-CoA  (cytosol)
   Genes: GL538208_1_325 or GL538208_1_462

34. (S)-3-Hydroxydodecanoyl-CoA hydro-lyase, EC 4.2.1.74
   (S)-3-Hydroxydodecanoyl-CoA ⇌ H2O + (2E)-Dodecenoyl-CoA  (cytosol)
   Genes: GL538177_1_31

35. 3-Methylbutanoyl-CoA:(acceptor) 2,3-oxidoreductase, EC 1.3.8.4
   H+ + FAD + Isovaleryl-CoA → FADH2 + Dimethylacryloyl-CoA  (cytosol)
   Genes: GL538208_1_325 or GL538208_1_462

36. (S)-3-Hydroxyhexadecanoyl-CoA hydro-lyase, EC 4.2.1.74
   (S)-3-Hydroxyhexadecanoyl-CoA ⇌ H2O + (2E)-Hexadecenoyl-CoA  (cytosol)
   Genes: GL538177_1_31

37. (S)-Hydroxydecanoyl-CoA hydro-lyase, EC 4.2.1.74
   (S)-Hydroxydecanoyl-CoA ⇌ H2O + (2E)-Decenoyl-CoA  (cytosol)
   Genes: GL538177_1_31

38. Decanoyl-CoA:(acceptor) 2,3-oxidoreductase, EC 1.3.8.7
   H+ + FAD + Decanoyl-CoA ⇌ FADH2 + (2E)-Decenoyl-CoA  (cytosol)
   Genes: GL538208_1_325 or GL538208_1_462

39. (S)-Hydroxyhexanoyl-CoA hydro-lyase, EC 4.2.1.74
   (S)-Hydroxyhexanoyl-CoA ⇌ H2O + (2E)-Hexenoyl-CoA  (cytosol)
   Genes: GL538177_1_31

40. Hexanoyl-CoA:(acceptor) 2,3-oxidoreductase, EC 1.3.8.1
   H+ + FAD + Hexanoyl-CoA ⇌ FADH2 + (2E)-Hexenoyl-CoA  (cytosol)
   Genes: GL538208_1_325 or GL538208_1_462

41. 3alpha,7alpha,24-trihydroxy-5beta-cholestanoyl-CoA:NAD+ oxidoreductase, EC 1.1.1.35
   NAD + 3alpha,7alpha,24-Trihydroxy-5beta-cholestanoyl-CoA ⇌ H+ + NADH + 3alpha,7alpha-Dihydroxy-5beta-24-oxocholestanoyl-CoA  (cytosol)
   Genes: GL538208_1_500

42. acetyl-CoA C-acyltransferase, putative / 3-ketoacyl-CoA thiolase, putative, EC 2.3.1.16, 2.3.1.9
   CoA + 3alpha,7alpha-Dihydroxy-5beta-24-oxocholestanoyl-CoA → Propionyl-CoA + Chenodeoxyglycocholoyl-CoA  (cytosol)
   Genes: GL538208_1_262

43. Propanoyl-CoA:(acceptor) 2,3-oxidoreductase, EC 1.3.8.1
   2 H+ + FAD + Propionyl-CoA → Acrylyl-CoA + FADH2  (cytosol)
   Genes: GL538208_1_325 or GL538208_1_462

44. Propanoyl-CoA:(acceptor) 2,3-oxidoreductase, EC 1.3.8.7
   2 H+ + Propionyl-CoA + Electron-transferring flavoprotein → Acrylyl-CoA + Reduced electron-transferring flavoprotein  (cytosol)
   Genes: GL538208_1_325 or GL538208_1_462

45. 3alpha,7alpha,12alpha,24-tetrahydroxy-5beta-cholestanoyl-CoA:NAD+ oxidoreductase, EC 1.1.1.35
   NAD + 3alpha,7alpha,12alpha,24-Tetrahydroxy-5beta-cholestanoyl-CoA ⇌ H+ + NADH + 3alpha,7alpha,12alpha-Trihydroxy-5beta-24-oxocholestanoyl-CoA  (cytosol)
   Genes: GL538208_1_500

46. 3alpha,7alpha,12alpha,24-tetrahydroxy-5beta-cholestanoyl-CoA:NAD+ oxidoreductase, EC 1.1.1.35
   NAD + (24R,25R)-3alpha,7alpha,12alpha,24-Tetrahydroxy-5beta-cholestan-26- oyl-CoA ⇌ H+ + NADH + 3alpha,7alpha,12alpha-Trihydroxy-5beta-24-oxocholestanoyl-CoA  (cytosol)
   Genes: GL538208_1_500

47. (3S)-3-Hydroxyacyl-CoA:NAD+ oxidoreductase, EC 1.1.1.35
   NAD + (Hydroxymethylphenyl)succinyl-CoA ⇌ H+ + NADH + Benzoylsuccinyl-CoA  (cytosol)
   Genes: GL538208_1_500

48. (S)-3-hydroxyacyl-CoA:NAD+ oxidoreductase, EC 1.1.1.35
   H+ + NADH + 3-Oxoadipyl-CoA → NAD + (3S)-3-Hydroxyadipyl-CoA  (cytosol)
   Genes: GL538208_1_500

49. (3S)-3-Hydroxyacyl-CoA hydro-lyase, EC 4.2.1.74
   (S)-3-Hydroxyacyl-CoA ⇌ H2O + trans-2-Enoyl-CoA  (cytosol)
   Genes: GL538177_1_31

50. rxn07679, EC 4.2.1.74
   3-Hydroxy-OPC8-CoA ⇌ H2O + trans-2-Enoyl-OPC8-CoA  (cytosol)
   Genes: GL538177_1_31

51. rxn07683, EC 4.2.1.74
   3-Hydroxy-OPC6-CoA ⇌ H2O + trans-2-Enoyl-OPC6-CoA  (cytosol)
   Genes: GL538177_1_31

52. rxn07687, EC 4.2.1.74
   3-Hydroxy-OPC4-CoA ⇌ H2O + trans-2-Enoyl-OPC4-CoA  (cytosol)
   Genes: GL538177_1_31

53. 3-hydroxy-5-methylhex-4-enoyl-CoA:NAD+ oxidoreductase, EC 1.1.1.35
   NAD + 3-Hydroxy-5-methylhex-4-enoyl-CoA ⇌ H+ + NADH + 5-Methyl-3-oxo-4-hexenoyl-CoA  (cytosol)
   Genes: GL538208_1_500

54. acyl-CoA dehydrogenase (octadecanoyl-CoA), EC 1.3.8.7
   2 H+ + FAD + strcoa → FADH2 + (2E)-Octadecenoyl-CoA  (cytosol)
   Genes: GL538208_1_325 or GL538208_1_462

55. 3-hydroxyacyl-CoA dehydrogenase (3-oxooctadecanoyl-CoA), EC 1.1.1.35
   NAD + (S)-3-Hydroxyoctadecanoyl-CoA → H+ + NADH + 3-Oxostearoyl-CoA  (cytosol)
   Genes: GL538208_1_500

56. 3-ketoacyl-CoA thiolase, EC 2.3.1.16, 2.3.1.9
   CoA + 3-Oxostearoyl-CoA → H+ + Acetyl-CoA + Palmitoyl-CoA  (cytosol)
   Genes: GL538208_1_262

57. Palmitoyl-CoA:oxygen 2-oxidoreductase, EC 1.3.8.7
   H+ + FAD + Palmitoyl-CoA → FADH2 + (2E)-Hexadecenoyl-CoA  (cytosol)
   Genes: GL538208_1_325 or GL538208_1_462

58. 3-Hydroxy-2-methylpropanoate:NAD+ oxidoreductase, EC 1.1.1.35
   NAD + (2R)-3-hydroxy-2-methylpropanoate ⇌ H+ + NADH + (2S)-2-methyl-3-oxopropanoate  (cytosol)
   Genes: GL538208_1_500

Subsystem: fatty acid salvage